One carbon pool by folate in Rhizobium leguminosarum bv. trifolii WSM1689
Subsystem of KBase model GCF_000517605.1, a genome-scale metabolic model of Rhizobium leguminosarum bv. trifolii WSM1689. It holds 8 reactions and 10 genes.
The model file names no subsystems; reactions are grouped by the subsystem or pathway that their identifiers have in BiGG, VMH, KEGG or MetaCyc, so a group may be only a fragment of its pathway.

1. 5-methyltetrahydrofolate:NADP+ oxidoreductase (rxn00910_c0), EC 1.5.1.20
   NADP + 5-Methyltetrahydrofolate ⇌ NADPH + H+ + 5-10-Methylenetetrahydrofolate  (cytosol)
   Genes: RLEG3_RS14410

2. 5,10-methylenetetrahydrofolate:NADP+ oxidoreductase (rxn00907_c0), EC 1.5.1.5
   NADP + 5-10-Methylenetetrahydrofolate ⇌ NADPH + 5-10-Methenyltetrahydrofolate  (cytosol)
   Genes: RLEG3_RS01815

3. 5,10-Methenyltetrahydrofolate 5-hydrolase(decyclizing) (rxn01211_c0), EC 3.5.4.9
   H2O + 5-10-Methenyltetrahydrofolate ⇌ H+ + 10-Formyltetrahydrofolate  (cytosol)
   Genes: RLEG3_RS15400 or RLEG3_RS01815

4. Formate:tetrahydrofolate ligase (ADP-forming) (rxn00690_c0), EC 6.3.4.3
   ATP + Formate + Tetrahydrofolate ⇌ ADP + Phosphate + 10-Formyltetrahydrofolate  (cytosol)
   Genes: RLEG3_RS15400

5. 5-methyltetrahydrofolate:NAD+ oxidoreductase (rxn04954_c0), EC 1.5.1.20
   NAD + 5-Methyltetrahydrofolate ⇌ NADH + H+ + 5-10-Methylenetetrahydrofolate  (cytosol)
   Genes: RLEG3_RS14410

6. 5-Formyltetrahydrofolate cyclo-ligase (ADP-forming) (rxn01653_c0), EC 6.3.3.2
   ATP + 5-Formyltetrahydrofolate → ADP + Phosphate + 5-10-Methenyltetrahydrofolate  (cytosol)
   Genes: RLEG3_RS17880

7. 5,6,7,8-Tetrahydrofolate:NADP+ oxidoreductase (rxn00686_c0), EC 1.5.1.3
   NADP + Tetrahydrofolate ⇌ NADPH + H+ + Dihydrofolate  (cytosol)
   Genes: RLEG3_RS06400 or (RLEG3_RS04310 and RLEG3_RS14165 and RLEG3_RS14030 and RLEG3_RS23165 and RLEG3_RS01085)

8. Dihydrofolate:NADP+ oxidoreductase (rxn01602_c0), EC 1.5.1.3
   NADP + Dihydrofolate ⇌ NADPH + H+ + Folate  (cytosol)
   Genes: RLEG3_RS06400 or (RLEG3_RS04310 and RLEG3_RS14165 and RLEG3_RS14030 and RLEG3_RS23165 and RLEG3_RS01085)